One subsystem of Path2Models BMID000000142768, a genome-scale metabolic model of Chlamydia trachomatis L1/1322/p2: 7 reactions and 5 genes.
The model assigns no subsystems; reactions are grouped by the KEGG pathway of their KEGG reaction, so a group may be only a fragment of its pathway. Arrows are two-way because the pipeline did not curate directions.

1. ATP:dephospho-CoA 3'-phosphotransferase, EC 2.7.1.24
   H(+) + CoA + ADP <=> ATP + 3'-dephospho-CoA(2-)  (intracellular)
   Genes: L11322_00517 or MetaCyc_GJU4_522_MONOMER

2. ATP:pantetheine-4'-phosphate adenylyltransferase, EC 2.7.7.3
   H(+) + ATP + D-pantetheine 4'-phosphate <=> diphosphate(3-) + 3'-dephospho-CoA(2-)  (intracellular)
   Genes: MetaCyc_GJU4_522_MONOMER

3. (R)-4'-Phosphopantothenate:L-cysteine ligase, EC 6.3.2.5
   (R)-4'-phosphopantothenate + L-cysteine zwitterion + CTP(3-) <=> H(+) + diphosphate(3-) + CMP + N-[(R)-4-phosphonatopantothenoyl]-L-cysteinate  (intracellular)

4. N-[(R)-4'-Phosphopantothenoyl]-L-cysteine carboxy-lyase, EC 4.1.1.36
   H(+) + N-[(R)-4-phosphonatopantothenoyl]-L-cysteinate <=> CO(2) + D-pantetheine 4'-phosphate  (intracellular)

5. [Acyl-carrier-protein] 4'-pantetheine-phosphohydrolase, EC 3.1.4.14
   H2O + holo-[acyl-carrier protein] <=> apo-[acyl-carrier protein] + D-pantetheine 4'-phosphate  (intracellular)

6. CoA:apo-[acyl-carrier-protein] pantetheinephosphotransferase, EC 2.7.8.-, 2.7.8.7
   CoA + apo-[acyl-carrier protein] <=> adenosine 3',5'-bisphosphate + holo-[acyl-carrier protein]  (intracellular)
   Genes: L11322_00101 or MetaCyc_GJU4_104_MONOMER

7. L-Valine:2-oxoglutarate aminotransferase, EC 2.6.1.42, 2.6.1.6
   3-methyl-2-oxobutanoate + L-glutamate <=> L-valine zwitterion + 2-oxoglutarate  (intracellular)
   Genes: L11322_00822

Genes: L11322_00517, MetaCyc_GJU4_522_MONOMER, L11322_00101, MetaCyc_GJU4_104_MONOMER, L11322_00822

Subsystem: Pantothenate and CoA biosynthesis